KBase model GCF_000199675.1: Streptomycin biosynthesis
Organism: Anaerolinea thermophila UNI-1
6 reactions and 9 genes.
The model file names no subsystems; reactions are grouped by the subsystem or pathway that their identifiers have in BiGG, VMH, KEGG or MetaCyc, so a group may be only a fragment of its pathway.

reaction | equation | compartment | EC | gene rule | PMID
rxn01675_c0: dTTP:alpha-D-glucose-1-phosphate thymidylyltransferase | Glucose-1-phosphate + TTP ⇌ PPi + dTDPglucose | cytosol | 2.7.7.24 | ANT_RS14620 and ANT_RS01560 | -
rxn01997_c0: dTDPglucose 4,6-hydro-lyase | dTDPglucose → H2O + dTDP-4-oxo-6-deoxy-D-glucose | cytosol | 4.2.1.46 | ANT_RS14625 | -
rxn02000_c0: dTDP-4-dehydro-6-deoxy-D-glucose 3,5-epimerase | dTDP-4-oxo-6-deoxy-D-glucose ⇌ dTDP-4-oxo-L-rhamnose | cytosol | 5.1.3.13 | ANT_RS14630 | -
rxn02003_c0: dTDP-6-deoxy-L-mannose:NADP+ 4-oxidoreductase | NADP + dTDP-rhamnose ⇌ NADPH + H+ + dTDP-4-oxo-L-rhamnose | cytosol | 1.1.1.133 | ANT_RS03170 and ANT_RS14615 | -
rxn00883_c0: 1D-myo-Inositol 3-phosphate phosphohydrolase | H2O + Inositol 3-phosphate → Phosphate + L-Inositol | cytosol | 3.1.3.25 | ANT_RS02925 | -
rxn00216_c0: ATP:D-glucose 6-phosphotransferase | ATP + D-Glucose ⇌ ADP + H+ + D-glucose-6-phosphate | cytosol | 2.7.1.1, 2.7.1.2 | ANT_RS06645 and ANT_RS04485 | -